Cysteine and methionine metabolism - Rhodococcus sp. WB1
KEGG pathway rhow00270
Organism: Rhodococcus sp. WB1 (Prokaryotes > Bacteria > Actinomycetota > Rhodococcus)
The steps and any description are KEGG's general ones. This genome's genes are matched to them by orthology.
Class: Metabolism > Amino acid metabolism

[Methionine biosynthesis, aspartate => homoserine => methionine (module M00017, complete in this genome)]
1. L-Aspartate => 4-Phospho-L-aspartate. ATP + L-Aspartate <=> ADP + 4-Phospho-L-aspartate (R00480, EC 2.7.2.4). Catalysed by aspartate kinase: A4U64_22050.
2. 4-Phospho-L-aspartate => L-Aspartate 4-semialdehyde. L-Aspartate 4-semialdehyde + Orthophosphate + NADP+ <=> 4-Phospho-L-aspartate + NADPH + H+ (R02291, EC 1.2.1.11). Catalysed by aspartate-semialdehyde dehydrogenase: A4U64_22045.
3. L-Aspartate 4-semialdehyde <=> L-Homoserine. L-Homoserine + NAD+ <=> L-Aspartate 4-semialdehyde + NADH + H+ (R01773, EC 1.1.1.3). Catalysed by homoserine dehydrogenase: A4U64_14500. Alternatively: L-Homoserine + NADP+ <=> L-Aspartate 4-semialdehyde + NADPH + H+ (R01775, EC 1.1.1.3). Catalysed by homoserine dehydrogenase: A4U64_14500.
4. L-Homoserine <=> O-Succinyl-L-homoserine. Succinyl-CoA + L-Homoserine <=> CoA + O-Succinyl-L-homoserine (R01777, EC 2.3.1.46). Catalysed by homoserine O-acetyltransferase/O-succinyltransferase: A4U64_07000.
5. O-Succinyl-L-homoserine => L-Cystathionine. O-Succinyl-L-homoserine + L-Cysteine <=> L-Cystathionine + Succinate (R03260, EC 2.5.1.48). Catalysed by cystathionine gamma-synthase: A4U64_16885.
6. From the product of step 3: L-Homoserine => O-Phospho-L-homoserine. ATP + L-Homoserine <=> ADP + O-Phospho-L-homoserine (R01771, EC 2.7.1.39). Catalysed by homoserine kinase: A4U64_14490.
7. O-Phospho-L-homoserine => L-Cystathionine. Reaction R13363. No gene is listed for this step.
8. L-Cystathionine => L-Homocysteine. L-Cystathionine + H2O <=> L-Homocysteine + Ammonia + Pyruvate (R01286, EC 4.4.1.13). Catalysed by cysteine-S-conjugate beta-lyase: A4U64_19635.
9. L-Homocysteine => L-Methionine. 5-Methyltetrahydrofolate + L-Homocysteine <=> Tetrahydrofolate + L-Methionine (R00946, EC 2.1.1.13). Catalysed by 5-methyltetrahydrofolate--homocysteine methyltransferase: A4U64_11090. Alternatively: 5-Methyltetrahydropteroyltri-L-glutamate + L-Homocysteine <=> Tetrahydropteroyltri-L-glutamate + L-Methionine (R04405, EC 2.1.1.14). Catalysed by 5-methyltetrahydropteroyltriglutamate--homocysteine methyltransferase: A4U64_04960.

[Methionine degradation (module M00035, complete in this genome)]
1. L-Methionine => S-Adenosyl-L-methionine. Orthophosphate + Diphosphate + S-Adenosyl-L-methionine <=> ATP + L-Methionine + H2O (R00177, EC 2.5.1.6). Catalysed by S-adenosylmethionine synthetase: A4U64_11695.
2. S-Adenosyl-L-methionine => S-Adenosyl-L-homocysteine. S-Adenosyl-L-methionine + DNA cytosine <=> S-Adenosyl-L-homocysteine + 5-Methylcytosine in DNA (R04858, EC 2.1.1.37). Catalysed by DNA (cytosine-5)-methyltransferase 1: A4U64_22970.
3. S-Adenosyl-L-homocysteine => L-Homocysteine. S-Adenosyl-L-homocysteine + H2O <=> Adenosine + L-Homocysteine (R00192, EC 3.13.2.1). Catalysed by adenosylhomocysteinase: A4U64_07530.
4. L-Serine + L-Homocysteine => L-Cystathionine. L-Serine + L-Homocysteine <=> L-Cystathionine + H2O (R01290, EC 4.2.1.22). Catalysed by cystathionine beta-synthase: A4U64_16890.

[Further reactions]
  5'-Methylthioadenosine => 5-Methylthio-D-ribose. 5'-Methylthioadenosine + H2O <=> Adenine + 5-Methylthio-D-ribose (R01401, EC 3.2.2.9). Catalysed by adenosylhomocysteine nucleosidase: A4U64_08085.
  5'-Methylthioadenosine => S-Methyl-5-thio-D-ribose 1-phosphate. 5'-Methylthioadenosine + Orthophosphate <=> Adenine + S-Methyl-5-thio-D-ribose 1-phosphate (R01402, EC 2.4.2.28). Catalysed by purine-nucleoside/S-methyl-5'-thioadenosine phosphorylase / adenosine deaminase: A4U64_09415.
  S-Adenosyl-L-homocysteine => S-Ribosyl-L-homocysteine. S-Adenosyl-L-homocysteine + H2O <=> S-Ribosyl-L-homocysteine + Adenine (R00194, EC 3.2.2.9). Catalysed by adenosylhomocysteine nucleosidase: A4U64_08085.
  L-Cystathionine <=> L-Cysteine. L-Cystathionine + H2O <=> L-Cysteine + Ammonia + 2-Oxobutanoate (R01001, EC 4.4.1.1). Catalysed by cystathionine gamma-lyase: A4U64_08465.
  L-Serine <=> O-Acetyl-L-serine. L-Serine + Acetyl-CoA <=> O-Acetyl-L-serine + CoA (R00586, EC 2.3.1.30). Catalysed by serine O-acetyltransferase: A4U64_02015, A4U64_17085.
  Methanethiol => L-Methionine. O-Acetyl-L-homoserine + Methanethiol <=> L-Methionine + Acetate (R00651, EC 2.5.1.49). Catalysed by O-acetylhomoserine (thiol)-lyase: A4U64_01135, A4U64_07005.
  L-Homoserine => O-Acetyl-L-homoserine. Acetyl-CoA + L-Homoserine <=> CoA + O-Acetyl-L-homoserine (R01776, EC 2.3.1.31). Catalysed by homoserine O-acetyltransferase/O-succinyltransferase: A4U64_07000.
  O-Acetyl-L-homoserine => L-Homocysteine. O-Acetyl-L-homoserine + Hydrogen sulfide <=> L-Homocysteine + Acetate (R01287, EC 2.5.1.49). Catalysed by O-acetylhomoserine (thiol)-lyase: A4U64_01135, A4U64_07005.
  O-Acetyl-L-homoserine => L-Homocysteine. O-Acetyl-L-homoserine + Thiosulfate + Thioredoxin + H+ <=> L-Homocysteine + Sulfite + Thioredoxin disulfide + Acetate (R02026). Catalysed by cystathionine gamma-synthase: A4U64_16885; O-acetylhomoserine (thiol)-lyase: A4U64_01135, A4U64_07005.
  O-Acetyl-L-homoserine => L-Cystathionine. O-Acetyl-L-homoserine + L-Cysteine <=> L-Cystathionine + Acetate (R03217, EC 2.5.1.48). Catalysed by cystathionine gamma-synthase: A4U64_16885.
  O-Succinyl-L-homoserine => 2-Oxobutanoate. O-Succinyl-L-homoserine + H2O <=> 2-Oxobutanoate + Succinate + Ammonia (R00999, EC 2.5.1.48). Catalysed by cystathionine gamma-synthase: A4U64_16885.
  2-Oxobutanoate <=> (S)-2-Aminobutanoate. (S)-2-Aminobutanoate + 2-Oxoglutarate <=> 2-Oxobutanoate + L-Glutamate (R10991, EC 2.6.1.42). Catalysed by branched-chain amino acid aminotransferase: A4U64_09130.
  (S)-2-Aminobutanoate => gamma-L-Glutamyl-L-2-aminobutyrate. ATP + L-Glutamate + (S)-2-Aminobutanoate <=> ADP + Orthophosphate + gamma-L-Glutamyl-L-2-aminobutyrate (R10993, EC 6.3.2.2). Catalysed by glutamate---cysteine ligase: A4U64_17280.
  O-Succinyl-L-homoserine => L-Homocysteine. O-Succinyl-L-homoserine + Hydrogen sulfide <=> L-Homocysteine + Succinate (R01288, EC 2.5.1.48, 2.5.1.-). Catalysed by cystathionine gamma-synthase: A4U64_16885; O-succinylhomoserine sulfhydrylase: A4U64_04420.
  L-Cysteine <=> Pyruvate. L-Cysteine + H2O <=> Hydrogen sulfide + Pyruvate + Ammonia (R00782, EC 4.4.1.1, 4.4.1.13, 4.4.1.28). Catalysed by cystathionine gamma-lyase: A4U64_08465; cysteine-S-conjugate beta-lyase: A4U64_19635; L-cysteine desulfidase: A4U64_05535.
  Mercaptopyruvate => 3-Mercaptolactate. 3-Mercaptolactate + NAD+ <=> Mercaptopyruvate + NADH + H+ (R03104, EC 1.1.1.27). Catalysed by L-lactate dehydrogenase: A4U64_12365.
  Mercaptopyruvate => Pyruvate. Mercaptopyruvate + Thioredoxin <=> Hydrogen sulfide + Pyruvate + Thioredoxin disulfide (R03105, EC 2.8.1.2). Catalysed by thiosulfate/3-mercaptopyruvate sulfurtransferase: A4U64_07350, A4U64_14640, A4U64_19285.
  L-Cystine => Thiocysteine. L-Cystine + H2O <=> Pyruvate + Ammonia + Thiocysteine (R02408, EC 4.4.1.1, 4.4.1.13). Catalysed by cystathionine gamma-lyase: A4U64_08465; cysteine-S-conjugate beta-lyase: A4U64_19635.
  O-Phospho-L-serine <=> 3-Phosphonooxypyruvate. O-Phospho-L-serine + 2-Oxoglutarate <=> 3-Phosphonooxypyruvate + L-Glutamate (R04173, EC 2.6.1.52). Catalysed by phosphoserine aminotransferase: A4U64_18375.
  3-Phosphonooxypyruvate <=> 3-Phospho-D-glycerate. 3-Phospho-D-glycerate + NAD+ <=> 3-Phosphonooxypyruvate + NADH + H+ (R01513, EC 1.1.1.95). Catalysed by D-3-phosphoglycerate dehydrogenase / 2-oxoglutarate reductase: A4U64_08380.
  O-Phospho-L-serine => S-Sulfo-L-cysteine. O-Phospho-L-serine + Thiosulfate <=> S-Sulfo-L-cysteine + Orthophosphate (R12092, EC 2.8.5.1). Catalysed by S-sulfo-L-cysteine synthase (3-phospho-L-serine-dependent): A4U64_02400.
  (2R)-3-Sulfolactate <=> 3-Sulfopyruvate. (2R)-3-Sulfolactate + NAD+ <=> 3-Sulfopyruvate + NADH + H+ (R07136, EC 1.1.1.37). Catalysed by malate dehydrogenase: A4U64_12375.

[Other genes on the map]
  A4U64_02010: cysteine synthase

[Modules complete in this genome]
  Cysteine biosynthesis, serine => cysteine (M00021)
  Methionine degradation (M00035)
  Cysteine biosynthesis, homocysteine + serine => cysteine (M00338)
  Methionine biosynthesis, aspartate => homoserine => methionine (M00017)
